Metabolic pathways - Stereum hirsutum (part 1 of 9)
KEGG pathway shs01100
Organism: Stereum hirsutum (Eukaryotes > Fungi > Basidiomycetes > Agaricomycetes)
Derived from the reference map by orthology, which does not show that the pathway is active here.
Class: Pathway map

[Fatty acid biosynthesis, elongation (module M00083, complete in this genome)]
Step 1: Acetyl-[acyl-carrier protein] + Malonyl-[acyl-carrier protein] <=> Acetoacetyl-[acp]. Acetyl-[acyl-carrier protein] + Malonyl-[acyl-carrier protein] <=> Acetoacetyl-[acp] + CO2 + Acyl-carrier protein (R04355, EC 2.3.1.86). Catalysed by fatty acid synthase subunit alpha, fungi type: STEHIDRAFT_165793.
Step 2: Acetoacetyl-[acp] <=> (3R)-3-Hydroxybutanoyl-[acyl-carrier protein]. (3R)-3-Hydroxybutanoyl-[acyl-carrier protein] + NADP+ <=> Acetoacetyl-[acp] + NADPH + H+ (R04533, EC 1.1.1.100, 2.3.1.86). Catalysed by 3-oxoacyl-[acyl-carrier protein] reductase: STEHIDRAFT_117743, STEHIDRAFT_165089, STEHIDRAFT_47266, STEHIDRAFT_60314; fatty acid synthase subunit alpha, fungi type: STEHIDRAFT_165793.
Step 3: (3R)-3-Hydroxybutanoyl-[acyl-carrier protein] <=> But-2-enoyl-[acyl-carrier protein]. Reaction R04428. No gene is listed for this step.
Step 4: But-2-enoyl-[acyl-carrier protein] <=> Butyryl-[acp]. Butyryl-[acp] + NADP+ <=> But-2-enoyl-[acyl-carrier protein] + NADPH + H+ (R04430, EC 1.3.1.-). Catalysed by mitochondrial enoyl-[acyl-carrier protein] reductase / trans-2-enoyl-CoA reductase: STEHIDRAFT_57652.
Step 5: Butyryl-[acp] + Malonyl-[acyl-carrier protein] <=> 3-Oxohexanoyl-[acp]. Butyryl-[acp] + Malonyl-[acyl-carrier protein] <=> 3-Oxohexanoyl-[acp] + CO2 + Acyl-carrier protein (R04952, EC 2.3.1.86). Catalysed by fatty acid synthase subunit alpha, fungi type: STEHIDRAFT_165793.
Step 6: 3-Oxohexanoyl-[acp] <=> (3R)-3-Hydroxyhexanoyl-[acyl-carrier protein]. (3R)-3-Hydroxyhexanoyl-[acyl-carrier protein] + NADP+ <=> 3-Oxohexanoyl-[acp] + NADPH + H+ (R04953, EC 1.1.1.100, 2.3.1.86). Catalysed by 3-oxoacyl-[acyl-carrier protein] reductase: STEHIDRAFT_117743, STEHIDRAFT_165089, STEHIDRAFT_47266, STEHIDRAFT_60314; fatty acid synthase subunit alpha, fungi type: STEHIDRAFT_165793.
Step 7: (3R)-3-Hydroxyhexanoyl-[acyl-carrier protein] <=> trans-Hex-2-enoyl-[acp]. Reaction R04954. No gene is listed for this step.
Step 8: trans-Hex-2-enoyl-[acp] <=> Hexanoyl-[acp]. Hexanoyl-[acp] + NADP+ <=> trans-Hex-2-enoyl-[acp] + NADPH + H+ (R04956, EC 1.3.1.-). Catalysed by mitochondrial enoyl-[acyl-carrier protein] reductase / trans-2-enoyl-CoA reductase: STEHIDRAFT_57652.
Step 9: Hexanoyl-[acp] + Malonyl-[acyl-carrier protein] <=> 3-Oxooctanoyl-[acp]. Hexanoyl-[acp] + Malonyl-[acyl-carrier protein] <=> 3-Oxooctanoyl-[acp] + CO2 + Acyl-carrier protein (R04957, EC 2.3.1.86). Catalysed by fatty acid synthase subunit alpha, fungi type: STEHIDRAFT_165793.
Step 10: 3-Oxooctanoyl-[acp] <=> (3R)-3-Hydroxyoctanoyl-[acyl-carrier protein]. (3R)-3-Hydroxyoctanoyl-[acyl-carrier protein] + NADP+ <=> 3-Oxooctanoyl-[acp] + NADPH + H+ (R04536, EC 1.1.1.100, 2.3.1.86). Catalysed by 3-oxoacyl-[acyl-carrier protein] reductase: STEHIDRAFT_117743, STEHIDRAFT_165089, STEHIDRAFT_47266, STEHIDRAFT_60314; fatty acid synthase subunit alpha, fungi type: STEHIDRAFT_165793.
Step 11: (3R)-3-Hydroxyoctanoyl-[acyl-carrier protein] <=> trans-Oct-2-enoyl-[acp]. Reaction R04537. No gene is listed for this step.
Step 12: trans-Oct-2-enoyl-[acp] <=> Octanoyl-[acp]. Octanoyl-[acp] + NADP+ <=> trans-Oct-2-enoyl-[acp] + NADPH + H+ (R04959, EC 1.3.1.-). Catalysed by mitochondrial enoyl-[acyl-carrier protein] reductase / trans-2-enoyl-CoA reductase: STEHIDRAFT_57652.
Step 13: Octanoyl-[acp] + Malonyl-[acyl-carrier protein] <=> 3-Oxodecanoyl-[acp]. Octanoyl-[acp] + Malonyl-[acyl-carrier protein] <=> 3-Oxodecanoyl-[acp] + CO2 + Acyl-carrier protein (R04960, EC 2.3.1.86). Catalysed by fatty acid synthase subunit alpha, fungi type: STEHIDRAFT_165793.
Step 14: 3-Oxodecanoyl-[acp] <=> (3R)-3-Hydroxydecanoyl-[acyl-carrier protein]. (3R)-3-Hydroxydecanoyl-[acyl-carrier protein] + NADP+ <=> 3-Oxodecanoyl-[acp] + NADPH (R04534, EC 1.1.1.100, 2.3.1.86). Catalysed by 3-oxoacyl-[acyl-carrier protein] reductase: STEHIDRAFT_117743, STEHIDRAFT_165089, STEHIDRAFT_47266, STEHIDRAFT_60314; fatty acid synthase subunit alpha, fungi type: STEHIDRAFT_165793.
Step 15: (3R)-3-Hydroxydecanoyl-[acyl-carrier protein] <=> trans-Dec-2-enoyl-[acp]. Reaction R04535. No gene is listed for this step.
Step 16: trans-Dec-2-enoyl-[acp] <=> Decanoyl-[acp]. Decanoyl-[acp] + NADP+ <=> trans-Dec-2-enoyl-[acp] + NADPH + H+ (R04962, EC 1.3.1.-). Catalysed by mitochondrial enoyl-[acyl-carrier protein] reductase / trans-2-enoyl-CoA reductase: STEHIDRAFT_57652.
Step 17: Decanoyl-[acp] + Malonyl-[acyl-carrier protein] <=> 3-Oxododecanoyl-[acp]. Decanoyl-[acp] + Malonyl-[acyl-carrier protein] <=> 3-Oxododecanoyl-[acp] + CO2 + Acyl-carrier protein (R04963, EC 2.3.1.86). Catalysed by fatty acid synthase subunit alpha, fungi type: STEHIDRAFT_165793.
Step 18: 3-Oxododecanoyl-[acp] <=> (3R)-3-Hydroxydodecanoyl-[acyl-carrier protein]. (3R)-3-Hydroxydodecanoyl-[acyl-carrier protein] + NADP+ <=> 3-Oxododecanoyl-[acp] + NADPH + H+ (R04964, EC 1.1.1.100, 2.3.1.86). Catalysed by 3-oxoacyl-[acyl-carrier protein] reductase: STEHIDRAFT_117743, STEHIDRAFT_165089, STEHIDRAFT_47266, STEHIDRAFT_60314; fatty acid synthase subunit alpha, fungi type: STEHIDRAFT_165793.
Step 19: (3R)-3-Hydroxydodecanoyl-[acyl-carrier protein] <=> trans-Dodec-2-enoyl-[acp]. Reaction R04965. No gene is listed for this step.
Step 20: trans-Dodec-2-enoyl-[acp] <=> Dodecanoyl-[acyl-carrier protein]. Dodecanoyl-[acyl-carrier protein] + NADP+ <=> trans-Dodec-2-enoyl-[acp] + NADPH + H+ (R04725, EC 1.3.1.-). Catalysed by mitochondrial enoyl-[acyl-carrier protein] reductase / trans-2-enoyl-CoA reductase: STEHIDRAFT_57652.
Step 21: Dodecanoyl-[acyl-carrier protein] + Malonyl-[acyl-carrier protein] <=> 3-Oxotetradecanoyl-[acp]. Dodecanoyl-[acyl-carrier protein] + Malonyl-[acyl-carrier protein] <=> 3-Oxotetradecanoyl-[acp] + CO2 + Acyl-carrier protein (R04726, EC 2.3.1.86). Catalysed by fatty acid synthase subunit alpha, fungi type: STEHIDRAFT_165793.
Step 22: 3-Oxotetradecanoyl-[acp] <=> (3R)-3-Hydroxytetradecanoyl-[acyl-carrier protein]. (3R)-3-Hydroxytetradecanoyl-[acyl-carrier protein] + NADP+ <=> 3-Oxotetradecanoyl-[acp] + NADPH + H+ (R04566, EC 1.1.1.100, 2.3.1.86). Catalysed by 3-oxoacyl-[acyl-carrier protein] reductase: STEHIDRAFT_117743, STEHIDRAFT_165089, STEHIDRAFT_47266, STEHIDRAFT_60314; fatty acid synthase subunit alpha, fungi type: STEHIDRAFT_165793.
Step 23: (3R)-3-Hydroxytetradecanoyl-[acyl-carrier protein] <=> trans-Tetradec-2-enoyl-[acp]. Reaction R04568. No gene is listed for this step.
Step 24: trans-Tetradec-2-enoyl-[acp] <=> Tetradecanoyl-[acp]. Tetradecanoyl-[acp] + NADP+ <=> trans-Tetradec-2-enoyl-[acp] + NADPH + H+ (R04967, EC 1.3.1.-). Catalysed by mitochondrial enoyl-[acyl-carrier protein] reductase / trans-2-enoyl-CoA reductase: STEHIDRAFT_57652.
Step 25: Tetradecanoyl-[acp] + Malonyl-[acyl-carrier protein] <=> 3-Oxohexadecanoyl-[acp]. Tetradecanoyl-[acp] + Malonyl-[acyl-carrier protein] <=> 3-Oxohexadecanoyl-[acp] + CO2 + Acyl-carrier protein (R04968, EC 2.3.1.86). Catalysed by fatty acid synthase subunit alpha, fungi type: STEHIDRAFT_165793.
Step 26: 3-Oxohexadecanoyl-[acp] <=> (3R)-3-Hydroxypalmitoyl-[acyl-carrier protein]. (3R)-3-Hydroxypalmitoyl-[acyl-carrier protein] + NADP+ <=> 3-Oxohexadecanoyl-[acp] + NADPH + H+ (R04543, EC 1.1.1.100, 2.3.1.86). Catalysed by 3-oxoacyl-[acyl-carrier protein] reductase: STEHIDRAFT_117743, STEHIDRAFT_165089, STEHIDRAFT_47266, STEHIDRAFT_60314; fatty acid synthase subunit alpha, fungi type: STEHIDRAFT_165793.
Step 27: (3R)-3-Hydroxypalmitoyl-[acyl-carrier protein] <=> trans-Hexadec-2-enoyl-[acp]. Reaction R04544. No gene is listed for this step.
Step 28: trans-Hexadec-2-enoyl-[acp] <=> Hexadecanoyl-[acp]. Hexadecanoyl-[acp] + NADP+ <=> trans-Hexadec-2-enoyl-[acp] + NADPH + H+ (R04970, EC 1.3.1.-). Catalysed by mitochondrial enoyl-[acyl-carrier protein] reductase / trans-2-enoyl-CoA reductase: STEHIDRAFT_57652.

[N-glycan precursor biosynthesis (module M00055, complete in this genome)]
Step 1: Dolichyl phosphate <=> N-Acetyl-D-glucosaminyldiphosphodolichol. UDP-N-acetyl-alpha-D-glucosamine + Dolichyl phosphate <=> UMP + N-Acetyl-D-glucosaminyldiphosphodolichol (R05969, EC 2.7.8.15). Catalysed by UDP-N-acetylglucosamine--dolichyl-phosphate N-acetylglucosaminephosphotransferase: STEHIDRAFT_125179.
Step 2: N-Acetyl-D-glucosaminyldiphosphodolichol <=> N,N'-Chitobiosyldiphosphodolichol. UDP-N-acetyl-D-glucosamine + N-Acetyl-D-glucosaminyldiphosphodolichol <=> UDP + N,N'-Chitobiosyldiphosphodolichol (R05970, EC 2.4.1.141). Catalysed by beta-1,4-N-acetylglucosaminyltransferase: STEHIDRAFT_145112; beta-1,4-N-acetylglucosaminyltransferase: STEHIDRAFT_102669.
Step 3: N,N'-Chitobiosyldiphosphodolichol <=> (GlcNAc)2 (Man)1 (PP-Dol)1. GDP-D-mannose + N,N'-Chitobiosyldiphosphodolichol <=> GDP + G00003 (R05972, EC 2.4.1.142). Catalysed by beta-1,4-mannosyltransferase: STEHIDRAFT_47713.
Step 4: (GlcNAc)2 (Man)1 (PP-Dol)1 <=> (GlcNAc)2 (Man)2 (PP-Dol)1. GDP-D-mannose + G00003 <=> GDP + G00004 (R05973, EC 2.4.1.132). Catalysed by alpha-1,3/alpha-1,6-mannosyltransferase: STEHIDRAFT_84779.
Step 5: (GlcNAc)2 (Man)2 (PP-Dol)1 <=> (GlcNAc)2 (Man)3 (PP-Dol)1. GDP-D-mannose + G00004 <=> GDP + G00005 (R06238, EC 2.4.1.257). Catalysed by alpha-1,3/alpha-1,6-mannosyltransferase: STEHIDRAFT_84779.
Step 6: (GlcNAc)2 (Man)3 (PP-Dol)1 <=> (GlcNAc)2 (Man)4 (PP-Dol)1. G00005 + GDP-D-mannose <=> G10526 + GDP (R06127, EC 2.4.1.131). Catalysed by alpha-1,2-mannosyltransferase: STEHIDRAFT_80394.
Step 7: (GlcNAc)2 (Man)4 (PP-Dol)1 <=> (GlcNAc)2 (Man)5 (PP-Dol)1. G10526 + GDP-D-mannose <=> G00006 + GDP (R06128, EC 2.4.1.131). Catalysed by alpha-1,2-mannosyltransferase: STEHIDRAFT_80394.
Step 8: (GlcNAc)2 (Man)5 (PP-Dol)1 <=> (GlcNAc)2 (Man)6 (PP-Dol)1. Dolichyl phosphate D-mannose + G00006 <=> Dolichyl phosphate + G10595 (R06258, EC 2.4.1.258). Catalysed by alpha-1,3-mannosyltransferase: STEHIDRAFT_50300.
Step 9: (GlcNAc)2 (Man)6 (PP-Dol)1 <=> (GlcNAc)2 (Man)7 (PP-Dol)1. Dolichyl phosphate D-mannose + G10595 <=> Dolichyl phosphate + G10596 (R06259, EC 2.4.1.259). Catalysed by alpha-1,2-mannosyltransferase: STEHIDRAFT_71964.
Step 10: (GlcNAc)2 (Man)7 (PP-Dol)1 <=> (GlcNAc)2 (Man)8 (PP-Dol)1. Dolichyl phosphate D-mannose + G10596 <=> Dolichyl phosphate + G10597 (R06260, EC 2.4.1.260). Catalysed by alpha-1,6-mannosyltransferase: STEHIDRAFT_165833, STEHIDRAFT_73504.
Step 11: (GlcNAc)2 (Man)8 (PP-Dol)1 <=> (GlcNAc)2 (Man)9 (PP-Dol)1. Dolichyl phosphate D-mannose + G10597 <=> Dolichyl phosphate + G00007 (R06261, EC 2.4.1.261). Catalysed by alpha-1,2-mannosyltransferase: STEHIDRAFT_71964.
Step 12: From the substrate of step 1: Dolichyl phosphate <=> Dolichyl beta-D-glucosyl phosphate. UDP-glucose + Dolichyl phosphate <=> UDP + Dolichyl beta-D-glucosyl phosphate (R01005, EC 2.4.1.117). Catalysed by dolichyl-phosphate beta-glucosyltransferase: STEHIDRAFT_105424.
Step 13: Dolichyl beta-D-glucosyl phosphate + (GlcNAc)2 (Man)9 (PP-Dol)1 <=> (Glc)1 (GlcNAc)2 (Man)9 (PP-Dol)1. Dolichyl D-glucosyl phosphate + G00007 <=> Dolichyl phosphate + G10598 (R06262, EC 2.4.1.267). Catalysed by alpha-1,3-glucosyltransferase: STEHIDRAFT_66046.
Step 14: (Glc)1 (GlcNAc)2 (Man)9 (PP-Dol)1 <=> (Glc)2 (GlcNAc)2 (Man)9 (PP-Dol)1. Dolichyl D-glucosyl phosphate + G10598 <=> Dolichyl phosphate + G10599 (R06263, EC 2.4.1.265). Catalysed by alpha-1,3-glucosyltransferase: STEHIDRAFT_146532.
Step 15: (Glc)2 (GlcNAc)2 (Man)9 (PP-Dol)1 <=> (Glc)3 (GlcNAc)2 (Man)9 (PP-Dol)1. Dolichyl D-glucosyl phosphate + G10599 <=> Dolichyl phosphate + G00008 (R06264, EC 2.4.1.256). Catalysed by alpha-1,2-glucosyltransferase: STEHIDRAFT_90298.

[Citrate cycle (TCA cycle, Krebs cycle) (module M00009, complete in this genome)]
Step 1: Acetyl-CoA + Oxaloacetate <=> Citrate. Citrate + CoA <=> Acetyl-CoA + H2O + Oxaloacetate (R00351, EC 2.3.3.1, 2.3.3.5). Catalysed by citrate synthase: STEHIDRAFT_127912, STEHIDRAFT_166375, STEHIDRAFT_72555.
Step 2: Citrate <=> Isocitrate. Citrate <=> cis-Aconitate + H2O (R01325, EC 4.2.1.3). Catalysed by aconitate hydratase: STEHIDRAFT_68582. Then: Isocitrate <=> cis-Aconitate + H2O (R01900, EC 4.2.1.3). Catalysed by aconitate hydratase: STEHIDRAFT_68582. Alternatively: Citrate <=> Isocitrate (R01324, EC 4.2.1.3). Catalysed by aconitate hydratase: STEHIDRAFT_68582.
Step 3: Isocitrate <=> 2-Oxoglutarate. Isocitrate + NADP+ <=> Oxalosuccinate + NADPH + H+ (R01899, EC 1.1.1.42). Catalysed by isocitrate dehydrogenase: STEHIDRAFT_121051. Then: Oxalosuccinate <=> 2-Oxoglutarate + CO2 (R00268, EC 1.1.1.42). Catalysed by isocitrate dehydrogenase: STEHIDRAFT_121051. Alternatively: Isocitrate + NADP+ <=> 2-Oxoglutarate + CO2 + NADPH + H+ (R00267, EC 1.1.1.42). Catalysed by isocitrate dehydrogenase: STEHIDRAFT_121051. Alternatively: Isocitrate + NAD+ <=> 2-Oxoglutarate + CO2 + NADH + H+ (R00709, EC 1.1.1.41). Catalysed by isocitrate dehydrogenase (NAD+): STEHIDRAFT_146164, STEHIDRAFT_95675.
Step 4: 2-Oxoglutarate + Enzyme N6-(lipoyl)lysine => [Dihydrolipoyllysine-residue succinyltransferase] S-succinyldihydrolipoyllysine. 2-Oxoglutarate + Thiamin diphosphate <=> 3-Carboxy-1-hydroxypropyl-ThPP + CO2 (R00621, EC 1.2.4.2). Catalysed by 2-oxoglutarate dehydrogenase E1 component: STEHIDRAFT_168902. Then: 3-Carboxy-1-hydroxypropyl-ThPP + Enzyme N6-(lipoyl)lysine <=> [Dihydrolipoyllysine-residue succinyltransferase] S-succinyldihydrolipoyllysine + Thiamin diphosphate (R03316, EC 1.2.4.2). Catalysed by 2-oxoglutarate dehydrogenase E1 component: STEHIDRAFT_168902. Alternatively: 2-Oxoglutarate + Enzyme N6-(lipoyl)lysine <=> [Dihydrolipoyllysine-residue succinyltransferase] S-succinyldihydrolipoyllysine + CO2 (R01700, EC 1.2.4.2). Catalysed by 2-oxoglutarate dehydrogenase E1 component: STEHIDRAFT_168902.
Step 5: [Dihydrolipoyllysine-residue succinyltransferase] S-succinyldihydrolipoyllysine => Succinyl-CoA + Enzyme N6-(dihydrolipoyl)lysine. Succinyl-CoA + Enzyme N6-(dihydrolipoyl)lysine <=> CoA + [Dihydrolipoyllysine-residue succinyltransferase] S-succinyldihydrolipoyllysine (R02570, EC 2.3.1.61). Catalysed by 2-oxoglutarate dehydrogenase E2 component (dihydrolipoamide succinyltransferase): STEHIDRAFT_109302.
Step 6: Enzyme N6-(dihydrolipoyl)lysine <=> Enzyme N6-(lipoyl)lysine. Enzyme N6-(dihydrolipoyl)lysine + NAD+ <=> Enzyme N6-(lipoyl)lysine + NADH + H+ (R07618, EC 1.8.1.4). Catalysed by dihydrolipoyl dehydrogenase: STEHIDRAFT_87609.
Step 7: Succinyl-CoA <=> Succinate. GTP + Succinate + CoA <=> GDP + Orthophosphate + Succinyl-CoA (R00432, EC 6.2.1.4). Catalysed by succinyl-CoA synthetase alpha subunit: STEHIDRAFT_143915; succinyl-CoA synthetase beta subunit: STEHIDRAFT_144091. Alternatively: ITP + Succinate + CoA <=> IDP + Orthophosphate + Succinyl-CoA (R00727, EC 6.2.1.4). Catalysed by succinyl-CoA synthetase alpha subunit: STEHIDRAFT_143915; succinyl-CoA synthetase beta subunit: STEHIDRAFT_144091.
Step 8: Succinate <=> Fumarate. Quinone + Succinate <=> Hydroquinone + Fumarate (R02164, EC 1.3.5.1). Catalysed by succinate dehydrogenase (ubiquinone) flavoprotein subunit: STEHIDRAFT_93217; succinate dehydrogenase (ubiquinone) iron-sulfur subunit: STEHIDRAFT_123376; succinate dehydrogenase (ubiquinone) cytochrome b560 subunit: STEHIDRAFT_144312; succinate dehydrogenase (ubiquinone) membrane anchor subunit: STEHIDRAFT_60709.
Step 9: Fumarate <=> (S)-Malate. (S)-Malate <=> Fumarate + H2O (R01082, EC 4.2.1.2). Catalysed by fumarate hydratase, class II: STEHIDRAFT_117634.
Step 10: (S)-Malate <=> Oxaloacetate. (S)-Malate + NAD+ <=> Oxaloacetate + NADH + H+ (R00342, EC 1.1.1.37). Catalysed by malate dehydrogenase: STEHIDRAFT_61502, STEHIDRAFT_80780.

[Pentose phosphate pathway (Pentose phosphate cycle) (module M00004, complete in this genome)]
Step 1: beta-D-Glucose 6-phosphate <=> D-Glucono-1,5-lactone 6-phosphate. beta-D-Glucose 6-phosphate + NADP+ <=> D-Glucono-1,5-lactone 6-phosphate + NADPH + H+ (R02736, EC 1.1.1.363, 1.1.1.49). Catalysed by glucose-6-phosphate 1-dehydrogenase: STEHIDRAFT_146435. Alternatively: beta-D-Glucose 6-phosphate + NAD+ <=> D-Glucono-1,5-lactone 6-phosphate + NADH + H+ (R10907, EC 1.1.1.363). Catalysed by glucose-6-phosphate 1-dehydrogenase: STEHIDRAFT_146435.
Step 2: D-Glucono-1,5-lactone 6-phosphate <=> 6-Phospho-D-gluconate. D-Glucono-1,5-lactone 6-phosphate + H2O <=> 6-Phospho-D-gluconate (R02035, EC 3.1.1.31). Catalysed by 6-phosphogluconolactonase: STEHIDRAFT_127452.
Step 3: 6-Phospho-D-gluconate <=> D-Ribulose 5-phosphate. 6-Phospho-D-gluconate + NADP+ <=> D-Ribulose 5-phosphate + CO2 + NADPH + H+ (R01528, EC 1.1.1.44). Catalysed by 6-phosphogluconate dehydrogenase: STEHIDRAFT_133301, STEHIDRAFT_84501. Alternatively: 6-Phospho-D-gluconate + NAD+ <=> D-Ribulose 5-phosphate + CO2 + NADH + H+ (R10221, EC 1.1.1.343). Catalysed by 6-phosphogluconate dehydrogenase: STEHIDRAFT_133301, STEHIDRAFT_84501.
Step 4: D-Ribulose 5-phosphate <=> D-Xylulose 5-phosphate (R01529, EC 5.1.3.1). Catalysed by ribulose-phosphate 3-epimerase: STEHIDRAFT_71779.
Step 5: From the product of step 3: D-Ribulose 5-phosphate <=> D-Ribose 5-phosphate. D-Ribose 5-phosphate <=> D-Ribulose 5-phosphate (R01056, EC 5.3.1.6). Catalysed by ribose 5-phosphate isomerase A: STEHIDRAFT_133068; ribose 5-phosphate isomerase B: STEHIDRAFT_98416.
Step 6: D-Ribose 5-phosphate + D-Xylulose 5-phosphate <=> Sedoheptulose 7-phosphate + D-Glyceraldehyde 3-phosphate. Sedoheptulose 7-phosphate + D-Glyceraldehyde 3-phosphate <=> D-Ribose 5-phosphate + D-Xylulose 5-phosphate (R01641, EC 2.2.1.1). Catalysed by transketolase: STEHIDRAFT_75260.
Step 7: Sedoheptulose 7-phosphate + D-Glyceraldehyde 3-phosphate <=> D-Erythrose 4-phosphate + D-Fructose 6-phosphate (R08575, EC 2.2.1.2). Catalysed by transaldolase: STEHIDRAFT_167936, STEHIDRAFT_61886, STEHIDRAFT_85624.
Step 8: D-Erythrose 4-phosphate + D-Xylulose 5-phosphate <=> D-Fructose 6-phosphate + D-Glyceraldehyde 3-phosphate. D-Fructose 6-phosphate + D-Glyceraldehyde 3-phosphate <=> D-Erythrose 4-phosphate + D-Xylulose 5-phosphate (R01067, EC 2.2.1.1). Catalysed by transketolase: STEHIDRAFT_75260.
Step 9: D-Fructose 6-phosphate <=> alpha-D-Glucose 6-phosphate. alpha-D-Glucose 6-phosphate <=> D-Fructose 6-phosphate (R13199, EC 5.3.1.9). Catalysed by glucose-6-phosphate isomerase: STEHIDRAFT_121211.
Step 10: alpha-D-Glucose 6-phosphate <=> beta-D-Glucose 6-phosphate (R02739, EC 5.1.3.15, 5.3.1.9). Catalysed by glucose-6-phosphate 1-epimerase: STEHIDRAFT_164946; glucose-6-phosphate isomerase: STEHIDRAFT_121211.

[Valine/isoleucine biosynthesis, pyruvate => valine / 2-oxobutanoate => isoleucine (module M00019, complete in this genome)]
Step 1: Pyruvate <=> (S)-2-Acetolactate. (S)-2-Acetolactate + CO2 <=> 2 Pyruvate (R00226, EC 2.2.1.6). Catalysed by acetolactate synthase I/II/III large subunit: STEHIDRAFT_92131; acetolactate synthase I/III small subunit: STEHIDRAFT_142422.
Step 2: (S)-2-Acetolactate <=> 3-Hydroxy-3-methyl-2-oxobutanoic acid (R05071, EC 1.1.1.86). Catalysed by ketol-acid reductoisomerase: STEHIDRAFT_152709.
Step 3: 3-Hydroxy-3-methyl-2-oxobutanoic acid => (R)-2,3-Dihydroxy-3-methylbutanoate. (R)-2,3-Dihydroxy-3-methylbutanoate + NADP+ <=> 3-Hydroxy-3-methyl-2-oxobutanoic acid + NADPH + H+ (R04440, EC 1.1.1.86). Catalysed by ketol-acid reductoisomerase: STEHIDRAFT_152709.
- Alternative to steps 2-3: (S)-2-Acetolactate => (R)-2,3-Dihydroxy-3-methylbutanoate. (R)-2,3-Dihydroxy-3-methylbutanoate + NADP+ <=> (S)-2-Acetolactate + NADPH + H+ (R04439, EC 1.1.1.86). Catalysed by ketol-acid reductoisomerase: STEHIDRAFT_152709.
Step 4: (R)-2,3-Dihydroxy-3-methylbutanoate <=> 3-Methyl-2-oxobutanoic acid. (R)-2,3-Dihydroxy-3-methylbutanoate <=> 3-Methyl-2-oxobutanoic acid + H2O (R04441, EC 4.2.1.9). Catalysed by dihydroxy-acid dehydratase: STEHIDRAFT_104147, STEHIDRAFT_172295.
Step 5: 3-Methyl-2-oxobutanoic acid <=> L-Valine. L-Valine + 2-Oxoglutarate <=> 3-Methyl-2-oxobutanoic acid + L-Glutamate (R01214, EC 2.6.1.42). Catalysed by branched-chain amino acid aminotransferase: STEHIDRAFT_164314, STEHIDRAFT_83464.
Step 6: New starting compound: 2-Oxobutanoate <=> (S)-2-Aceto-2-hydroxybutanoate. Pyruvate + 2-Oxobutanoate <=> (S)-2-Aceto-2-hydroxybutanoate + CO2 (R08648, EC 2.2.1.6). Catalysed by acetolactate synthase I/II/III large subunit: STEHIDRAFT_92131; acetolactate synthase I/III small subunit: STEHIDRAFT_142422.
Step 7: (S)-2-Aceto-2-hydroxybutanoate <=> (R)-3-Hydroxy-3-methyl-2-oxopentanoate (R05069, EC 1.1.1.86). Catalysed by ketol-acid reductoisomerase: STEHIDRAFT_152709.
Step 8: (R)-3-Hydroxy-3-methyl-2-oxopentanoate => (R)-2,3-Dihydroxy-3-methylpentanoate. (R)-2,3-Dihydroxy-3-methylpentanoate + NADP+ <=> (R)-3-Hydroxy-3-methyl-2-oxopentanoate + NADPH + H+ (R05068, EC 1.1.1.86). Catalysed by ketol-acid reductoisomerase: STEHIDRAFT_152709.
Step 9: (R)-2,3-Dihydroxy-3-methylpentanoate <=> (S)-3-Methyl-2-oxopentanoic acid. (R)-2,3-Dihydroxy-3-methylpentanoate <=> (S)-3-Methyl-2-oxopentanoic acid + H2O (R05070, EC 4.2.1.9). Catalysed by dihydroxy-acid dehydratase: STEHIDRAFT_104147, STEHIDRAFT_172295.
Step 10: (S)-3-Methyl-2-oxopentanoic acid <=> L-Isoleucine. L-Isoleucine + 2-Oxoglutarate <=> (S)-3-Methyl-2-oxopentanoic acid + L-Glutamate (R02199, EC 2.6.1.42). Catalysed by branched-chain amino acid aminotransferase: STEHIDRAFT_164314, STEHIDRAFT_83464.

[Histidine biosynthesis, PRPP => histidine (module M00026, complete in this genome)]
Step 1: 5-Phospho-alpha-D-ribose 1-diphosphate <=> 1-(5-Phospho-D-ribosyl)-ATP. 1-(5-Phospho-D-ribosyl)-ATP + Diphosphate <=> ATP + 5-Phospho-alpha-D-ribose 1-diphosphate (R01071, EC 2.4.2.17). Catalysed by ATP phosphoribosyltransferase: STEHIDRAFT_98637.
Step 2: 1-(5-Phospho-D-ribosyl)-ATP <=> Phosphoribosyl-AMP. 1-(5-Phospho-D-ribosyl)-ATP + H2O <=> Phosphoribosyl-AMP + Diphosphate (R04035, EC 3.6.1.31). Catalysed by phosphoribosyl-ATP pyrophosphohydrolase / phosphoribosyl-AMP cyclohydrolase / histidinol dehydrogenase: STEHIDRAFT_55379.
Step 3: Phosphoribosyl-AMP <=> 5-(5-Phospho-D-ribosylaminoformimino)-1-(5-phosphoribosyl)-imidazole-4-carboxamide. Phosphoribosyl-AMP + H2O <=> 5-(5-Phospho-D-ribosylaminoformimino)-1-(5-phosphoribosyl)-imidazole-4-carboxamide (R04037, EC 3.5.4.19). Catalysed by phosphoribosyl-ATP pyrophosphohydrolase / phosphoribosyl-AMP cyclohydrolase / histidinol dehydrogenase: STEHIDRAFT_55379.
Step 4: 5-(5-Phospho-D-ribosylaminoformimino)-1-(5-phosphoribosyl)-imidazole-4-carboxamide <=> N-(5'-Phospho-D-1'-ribulosylformimino)-5-amino-1-(5''-phospho-D-ribosyl)-4-imidazolecarboxamide (R04640, EC 5.3.1.16). Catalysed by phosphoribosylformimino-5-aminoimidazole carboxamide ribotide isomerase: STEHIDRAFT_81173.
Step 5: N-(5'-Phospho-D-1'-ribulosylformimino)-5-amino-1-(5''-phospho-D-ribosyl)-4-imidazolecarboxamide <=> D-erythro-1-(Imidazol-4-yl)glycerol 3-phosphate. N-(5'-Phospho-D-1'-ribulosylformimino)-5-amino-1-(5''-phospho-D-ribosyl)-4-imidazolecarboxamide + L-Glutamine <=> D-erythro-1-(Imidazol-4-yl)glycerol 3-phosphate + 1-(5'-Phosphoribosyl)-5-amino-4-imidazolecarboxamide + L-Glutamate (R04558, EC 4.3.2.10). Catalysed by imidazole glycerol-phosphate synthase: STEHIDRAFT_88808.
Step 6: D-erythro-1-(Imidazol-4-yl)glycerol 3-phosphate <=> 3-(Imidazol-4-yl)-2-oxopropyl phosphate. D-erythro-1-(Imidazol-4-yl)glycerol 3-phosphate <=> 3-(Imidazol-4-yl)-2-oxopropyl phosphate + H2O (R03457, EC 4.2.1.19). Catalysed by imidazoleglycerol-phosphate dehydratase: STEHIDRAFT_172305.
Step 7: 3-(Imidazol-4-yl)-2-oxopropyl phosphate <=> L-Histidinol phosphate. L-Histidinol phosphate + 2-Oxoglutarate <=> 3-(Imidazol-4-yl)-2-oxopropyl phosphate + L-Glutamate (R03243, EC 2.6.1.9). Catalysed by histidinol-phosphate aminotransferase: STEHIDRAFT_85411.
Step 8: L-Histidinol phosphate <=> L-Histidinol. L-Histidinol phosphate + H2O <=> L-Histidinol + Orthophosphate (R03013, EC 3.1.3.15). Catalysed by histidinol-phosphatase (PHP family): STEHIDRAFT_168239.
Step 9: L-Histidinol <=> L-Histidinal. L-Histidinol + NAD+ <=> L-Histidinal + NADH + H+ (R03012, EC 1.1.1.23). Catalysed by phosphoribosyl-ATP pyrophosphohydrolase / phosphoribosyl-AMP cyclohydrolase / histidinol dehydrogenase: STEHIDRAFT_55379.
Step 10: L-Histidinal <=> L-Histidine. L-Histidinal + H2O + NAD+ <=> L-Histidine + NADH + H+ (R01163, EC 1.1.1.23). Catalysed by phosphoribosyl-ATP pyrophosphohydrolase / phosphoribosyl-AMP cyclohydrolase / histidinol dehydrogenase: STEHIDRAFT_55379.

[Lysine biosynthesis, AAA pathway, 2-oxoglutarate => 2-aminoadipate => lysine (module M00030, complete in this genome)]
Step 1: 2-Oxoglutarate + Acetyl-CoA <=> (R)-2-Hydroxybutane-1,2,4-tricarboxylate. Acetyl-CoA + H2O + 2-Oxoglutarate <=> (R)-2-Hydroxybutane-1,2,4-tricarboxylate + CoA (R00271, EC 2.3.3.14). Catalysed by homocitrate synthase: STEHIDRAFT_90937.
Step 2: (R)-2-Hydroxybutane-1,2,4-tricarboxylate <=> (Z)-But-1-ene-1,2,4-tricarboxylate. (R)-2-Hydroxybutane-1,2,4-tricarboxylate <=> (Z)-But-1-ene-1,2,4-tricarboxylate + H2O (R03444, EC 4.2.1.-). Catalysed by homoaconitase: STEHIDRAFT_62965.
Step 3: (Z)-But-1-ene-1,2,4-tricarboxylate <=> Homoisocitrate. Homoisocitrate <=> (Z)-But-1-ene-1,2,4-tricarboxylate + H2O (R04371, EC 4.2.1.36). Catalysed by homoaconitate hydratase: STEHIDRAFT_72757.
Step 4: Homoisocitrate <=> 2-Oxoadipate. Homoisocitrate + NAD+ <=> 2-Oxoadipate + CO2 + NADH + H+ (R01934, EC 1.1.1.87). Catalysed by homoisocitrate dehydrogenase: STEHIDRAFT_77028.
Step 5: 2-Oxoadipate <=> L-2-Aminoadipate. L-2-Aminoadipate + 2-Oxoglutarate <=> 2-Oxoadipate + L-Glutamate (R01939, EC 2.6.1.39). Catalysed by aromatic amino acid aminotransferase I / 2-aminoadipate transaminase: STEHIDRAFT_120086, STEHIDRAFT_152122, STEHIDRAFT_170511, STEHIDRAFT_60514, STEHIDRAFT_80491.
Step 6: L-2-Aminoadipate <=> L-2-Aminoadipate adenylate. L-2-Aminoadipate + ATP <=> L-2-Aminoadipate adenylate + Diphosphate (R03098, EC 1.2.1.95). Catalysed by L-2-aminoadipate reductase: STEHIDRAFT_85460.
Step 7: L-2-Aminoadipate adenylate <=> alpha-Aminoadipoyl-S-acyl enzyme. L-2-Aminoadipate adenylate + Holo-Lys2 <=> alpha-Aminoadipoyl-S-acyl enzyme + AMP (R04863, EC 1.2.1.95). Catalysed by L-2-aminoadipate reductase: STEHIDRAFT_85460.
Step 8: alpha-Aminoadipoyl-S-acyl enzyme <=> L-2-Aminoadipate 6-semialdehyde. alpha-Aminoadipoyl-S-acyl enzyme + NADPH + H+ <=> L-2-Aminoadipate 6-semialdehyde + Holo-Lys2 + NADP+ (R04390, EC 1.2.1.95). Catalysed by L-2-aminoadipate reductase: STEHIDRAFT_85460.
Step 9: L-2-Aminoadipate 6-semialdehyde <=> N6-(L-1,3-Dicarboxypropyl)-L-lysine. N6-(L-1,3-Dicarboxypropyl)-L-lysine + NADP+ + H2O <=> L-Glutamate + L-2-Aminoadipate 6-semialdehyde + NADPH + H+ (R02315, EC 1.5.1.10). Catalysed by saccharopine dehydrogenase (NADP+, L-glutamate forming): STEHIDRAFT_129850; spermidine synthase / saccharopine dehydrogenase (NADP+, L-glutamate-forming): STEHIDRAFT_76391.
Step 10: N6-(L-1,3-Dicarboxypropyl)-L-lysine <=> L-Lysine. N6-(L-1,3-Dicarboxypropyl)-L-lysine + NAD+ + H2O <=> L-Lysine + 2-Oxoglutarate + NADH + H+ (R00715, EC 1.5.1.7). Catalysed by saccharopine dehydrogenase (NAD+, L-lysine forming): STEHIDRAFT_123797.

[De novo purine biosynthesis, PRPP + glutamine => IMP (module M00048, complete in this genome)]
Step 1: 5-Phospho-alpha-D-ribose 1-diphosphate + L-Glutamine <=> 5-Phosphoribosylamine. 5-Phosphoribosylamine + Diphosphate + L-Glutamate <=> L-Glutamine + 5-Phospho-alpha-D-ribose 1-diphosphate + H2O (R01072, EC 2.4.2.14). Catalysed by amidophosphoribosyltransferase: STEHIDRAFT_92008.
Step 2: 5-Phosphoribosylamine <=> 5'-Phosphoribosylglycinamide. ATP + 5-Phosphoribosylamine + Glycine <=> ADP + Orthophosphate + 5'-Phosphoribosylglycinamide (R04144, EC 6.3.4.13). Catalysed by phosphoribosylamine--glycine ligase / phosphoribosylformylglycinamidine cyclo-ligase: STEHIDRAFT_70955.
Step 3: 5'-Phosphoribosylglycinamide <=> 5'-Phosphoribosyl-N-formylglycinamide. 10-Formyltetrahydrofolate + 5'-Phosphoribosylglycinamide <=> Tetrahydrofolate + 5'-Phosphoribosyl-N-formylglycinamide (R04325, EC 2.1.2.2). Catalysed by phosphoribosylglycinamide formyltransferase: STEHIDRAFT_91867.
Step 4: 5'-Phosphoribosyl-N-formylglycinamide <=> 2-(Formamido)-N1-(5'-phosphoribosyl)acetamidine. ATP + 5'-Phosphoribosyl-N-formylglycinamide + L-Glutamine + H2O <=> ADP + Orthophosphate + 2-(Formamido)-N1-(5'-phosphoribosyl)acetamidine + L-Glutamate (R04463, EC 6.3.5.3). Catalysed by phosphoribosylformylglycinamidine synthase: STEHIDRAFT_115587, STEHIDRAFT_135606.
Step 5: 2-(Formamido)-N1-(5'-phosphoribosyl)acetamidine <=> Aminoimidazole ribotide. ATP + 2-(Formamido)-N1-(5'-phosphoribosyl)acetamidine <=> ADP + Orthophosphate + Aminoimidazole ribotide (R04208, EC 6.3.3.1). Catalysed by phosphoribosylamine--glycine ligase / phosphoribosylformylglycinamidine cyclo-ligase: STEHIDRAFT_70955.
Step 6: Aminoimidazole ribotide <=> 5-Carboxyamino-1-(5-phospho-D-ribosyl)imidazole. Reaction R07404. No gene is listed for this step.
Step 7: 5-Carboxyamino-1-(5-phospho-D-ribosyl)imidazole <=> 1-(5-Phospho-D-ribosyl)-5-amino-4-imidazolecarboxylate. Reaction R07405. No gene is listed for this step.
- Alternative to steps 6-7: Aminoimidazole ribotide <=> 1-(5-Phospho-D-ribosyl)-5-amino-4-imidazolecarboxylate. 1-(5-Phospho-D-ribosyl)-5-amino-4-imidazolecarboxylate <=> Aminoimidazole ribotide + CO2 (R04209, EC 4.1.1.21). Catalysed by phosphoribosylaminoimidazole carboxylase: STEHIDRAFT_100223.
Step 8: 1-(5-Phospho-D-ribosyl)-5-amino-4-imidazolecarboxylate <=> 1-(5'-Phosphoribosyl)-5-amino-4-(N-succinocarboxamide)-imidazole. ATP + 1-(5-Phospho-D-ribosyl)-5-amino-4-imidazolecarboxylate + L-Aspartate <=> ADP + Orthophosphate + 1-(5'-Phosphoribosyl)-5-amino-4-(N-succinocarboxamide)-imidazole (R04591, EC 6.3.2.6). Catalysed by phosphoribosylaminoimidazole-succinocarboxamide synthase: STEHIDRAFT_57744.
Step 9: 1-(5'-Phosphoribosyl)-5-amino-4-(N-succinocarboxamide)-imidazole <=> 1-(5'-Phosphoribosyl)-5-amino-4-imidazolecarboxamide. 1-(5'-Phosphoribosyl)-5-amino-4-(N-succinocarboxamide)-imidazole <=> Fumarate + 1-(5'-Phosphoribosyl)-5-amino-4-imidazolecarboxamide (R04559, EC 4.3.2.2). Catalysed by adenylosuccinate lyase: STEHIDRAFT_116008.
Step 10: 1-(5'-Phosphoribosyl)-5-amino-4-imidazolecarboxamide <=> 1-(5'-Phosphoribosyl)-5-formamido-4-imidazolecarboxamide. 10-Formyltetrahydrofolate + 1-(5'-Phosphoribosyl)-5-amino-4-imidazolecarboxamide <=> Tetrahydrofolate + 1-(5'-Phosphoribosyl)-5-formamido-4-imidazolecarboxamide (R04560, EC 2.1.2.3). Catalysed by phosphoribosylaminoimidazolecarboxamide formyltransferase / IMP cyclohydrolase: STEHIDRAFT_168524.
Step 11: 1-(5'-Phosphoribosyl)-5-formamido-4-imidazolecarboxamide <=> IMP. IMP + H2O <=> 1-(5'-Phosphoribosyl)-5-formamido-4-imidazolecarboxamide (R01127, EC 3.5.4.10). Catalysed by phosphoribosylaminoimidazolecarboxamide formyltransferase / IMP cyclohydrolase: STEHIDRAFT_168524.

[Glycolysis (Embden-Meyerhof pathway), glucose => pyruvate (module M00001, complete in this genome)]
Step 1: alpha-D-Glucose <=> alpha-D-Glucose 6-phosphate. ATP + alpha-D-Glucose <=> ADP + alpha-D-Glucose 6-phosphate (R01786, EC 2.7.1.1). Catalysed by hexokinase: STEHIDRAFT_146237, STEHIDRAFT_146600.
Step 2: alpha-D-Glucose 6-phosphate <=> D-Fructose 6-phosphate. Reaction R13199 (STEHIDRAFT_121211), as in step 9 of module M00004.
Step 3: D-Fructose 6-phosphate <=> D-Fructose 1,6-bisphosphate. ATP + D-Fructose 6-phosphate <=> ADP + D-Fructose 1,6-bisphosphate (R00756, EC 2.7.1.11). Catalysed by 6-phosphofructokinase 1: STEHIDRAFT_49352.
Step 4: D-Fructose 1,6-bisphosphate <=> Glycerone phosphate + D-Glyceraldehyde 3-phosphate (R01068, EC 4.1.2.13). Catalysed by fructose-bisphosphate aldolase, class I: STEHIDRAFT_58340; fructose-bisphosphate aldolase, class II: STEHIDRAFT_131721, STEHIDRAFT_168130.
Step 5: Glycerone phosphate <=> D-Glyceraldehyde 3-phosphate. D-Glyceraldehyde 3-phosphate <=> Glycerone phosphate (R01015, EC 5.3.1.1). Catalysed by triosephosphate isomerase (TIM): STEHIDRAFT_100653.
Step 6: D-Glyceraldehyde 3-phosphate <=> 3-Phospho-D-glyceroyl phosphate. D-Glyceraldehyde 3-phosphate + Orthophosphate + NAD+ <=> 3-Phospho-D-glyceroyl phosphate + NADH + H+ (R01061, EC 1.2.1.12). Catalysed by glyceraldehyde 3-phosphate dehydrogenase (phosphorylating): STEHIDRAFT_105784.
